Pathway: Fatty acid metabolism - Serratia sarumanii
KEGG pathway ssar01212
Organism: Serratia sarumanii (Prokaryotes > Bacteria > Enterobacteria > Serratia)
Projected from a reference pathway through KEGG orthologs, so not all of it need apply to this organism.
Only part of this genome's gene assignments is listed here.
Class: Pathway map

[Fatty acid biosynthesis, elongation (module M00083, complete in this genome)]
1. Acetyl-[acyl-carrier protein] + Malonyl-[acyl-carrier protein] => Acetoacetyl-[acp]. Acetyl-[acyl-carrier protein] + Malonyl-[acyl-carrier protein] <=> Acetoacetyl-[acp] + CO2 + Acyl-carrier protein (R04355, EC 2.3.1.179, 2.3.1.41). Catalysed by 3-oxoacyl-[acyl-carrier-protein] synthase I: fabB (SSARUM_003342); 3-oxoacyl-[acyl-carrier-protein] synthase II: fabF (SSARUM_001701), fabF (SSARUM_001836), SSARUM_003848.
2. Acetoacetyl-[acp] => (3R)-3-Hydroxybutanoyl-[acyl-carrier protein]. (3R)-3-Hydroxybutanoyl-[acyl-carrier protein] + NADP+ <=> Acetoacetyl-[acp] + NADPH + H+ (R04533, EC 1.1.1.100). Catalysed by 3-oxoacyl-[acyl-carrier protein] reductase: SSARUM_000545, fabG (SSARUM_001834), SSARUM_002258, SSARUM_002939, SSARUM_003707, SSARUM_004303.
3. (3R)-3-Hydroxybutanoyl-[acyl-carrier protein] => But-2-enoyl-[acyl-carrier protein]. (3R)-3-Hydroxybutanoyl-[acyl-carrier protein] <=> But-2-enoyl-[acyl-carrier protein] + H2O (R04428, EC 4.2.1.59). Catalysed by 3-hydroxyacyl-[acyl-carrier protein] dehydratase / trans-2-decenoyl-[acyl-carrier protein] isomerase: fabA (SSARUM_001703); 3-hydroxyacyl-[acyl-carrier-protein] dehydratase: fabZ (SSARUM_002307), fabZ (SSARUM_003761).
4. But-2-enoyl-[acyl-carrier protein] => Butyryl-[acp]. Butyryl-[acp] + NAD+ <=> But-2-enoyl-[acyl-carrier protein] + NADH + H+ (R04429, EC 1.3.1.9). Catalysed by enoyl-[acyl-carrier protein] reductase / trans-2-enoyl-CoA reductase (NAD+): SSARUM_001883.
5. Butyryl-[acp] + Malonyl-[acyl-carrier protein] => 3-Oxohexanoyl-[acp]. Butyryl-[acp] + Malonyl-[acyl-carrier protein] <=> 3-Oxohexanoyl-[acp] + CO2 + Acyl-carrier protein (R04952, EC 2.3.1.179, 2.3.1.41). Catalysed by 3-oxoacyl-[acyl-carrier-protein] synthase I: fabB; 3-oxoacyl-[acyl-carrier-protein] synthase II: fabF, SSARUM_003848.
6. 3-Oxohexanoyl-[acp] => (3R)-3-Hydroxyhexanoyl-[acyl-carrier protein]. (3R)-3-Hydroxyhexanoyl-[acyl-carrier protein] + NADP+ <=> 3-Oxohexanoyl-[acp] + NADPH + H+ (R04953, EC 1.1.1.100). Catalysed by 3-oxoacyl-[acyl-carrier protein] reductase: SSARUM_000545, fabG, SSARUM_002258, SSARUM_002939, SSARUM_003707, SSARUM_004303.
7. (3R)-3-Hydroxyhexanoyl-[acyl-carrier protein] => trans-Hex-2-enoyl-[acp]. (3R)-3-Hydroxyhexanoyl-[acyl-carrier protein] <=> trans-Hex-2-enoyl-[acp] + H2O (R04954, EC 4.2.1.59). Catalysed by 3-hydroxyacyl-[acyl-carrier protein] dehydratase / trans-2-decenoyl-[acyl-carrier protein] isomerase: fabA; 3-hydroxyacyl-[acyl-carrier-protein] dehydratase: fabZ.
8. trans-Hex-2-enoyl-[acp] => Hexanoyl-[acp]. Hexanoyl-[acp] + NAD+ <=> trans-Hex-2-enoyl-[acp] + NADH + H+ (R04955, EC 1.3.1.9). Catalysed by enoyl-[acyl-carrier protein] reductase / trans-2-enoyl-CoA reductase (NAD+): SSARUM_001883.
9. Hexanoyl-[acp] + Malonyl-[acyl-carrier protein] => 3-Oxooctanoyl-[acp]. Hexanoyl-[acp] + Malonyl-[acyl-carrier protein] <=> 3-Oxooctanoyl-[acp] + CO2 + Acyl-carrier protein (R04957, EC 2.3.1.179, 2.3.1.41). Catalysed by 3-oxoacyl-[acyl-carrier-protein] synthase I: fabB; 3-oxoacyl-[acyl-carrier-protein] synthase II: fabF, SSARUM_003848.
10. 3-Oxooctanoyl-[acp] => (3R)-3-Hydroxyoctanoyl-[acyl-carrier protein]. (3R)-3-Hydroxyoctanoyl-[acyl-carrier protein] + NADP+ <=> 3-Oxooctanoyl-[acp] + NADPH + H+ (R04536, EC 1.1.1.100). Catalysed by 3-oxoacyl-[acyl-carrier protein] reductase: SSARUM_000545, fabG, SSARUM_002258, SSARUM_002939, SSARUM_003707, SSARUM_004303.
11. (3R)-3-Hydroxyoctanoyl-[acyl-carrier protein] => trans-Oct-2-enoyl-[acp]. (3R)-3-Hydroxyoctanoyl-[acyl-carrier protein] <=> trans-Oct-2-enoyl-[acp] + H2O (R04537, EC 4.2.1.59). Catalysed by 3-hydroxyacyl-[acyl-carrier protein] dehydratase / trans-2-decenoyl-[acyl-carrier protein] isomerase: fabA; 3-hydroxyacyl-[acyl-carrier-protein] dehydratase: fabZ.
12. trans-Oct-2-enoyl-[acp] => Octanoyl-[acp]. Octanoyl-[acp] + NAD+ <=> trans-Oct-2-enoyl-[acp] + NADH + H+ (R04958, EC 1.3.1.9). Catalysed by enoyl-[acyl-carrier protein] reductase / trans-2-enoyl-CoA reductase (NAD+): SSARUM_001883.
13. Octanoyl-[acp] + Malonyl-[acyl-carrier protein] => 3-Oxodecanoyl-[acp]. Octanoyl-[acp] + Malonyl-[acyl-carrier protein] <=> 3-Oxodecanoyl-[acp] + CO2 + Acyl-carrier protein (R04960, EC 2.3.1.179, 2.3.1.41). Catalysed by 3-oxoacyl-[acyl-carrier-protein] synthase I: fabB; 3-oxoacyl-[acyl-carrier-protein] synthase II: fabF, SSARUM_003848.
14. 3-Oxodecanoyl-[acp] => (3R)-3-Hydroxydecanoyl-[acyl-carrier protein]. (3R)-3-Hydroxydecanoyl-[acyl-carrier protein] + NADP+ <=> 3-Oxodecanoyl-[acp] + NADPH (R04534, EC 1.1.1.100). Catalysed by 3-oxoacyl-[acyl-carrier protein] reductase: SSARUM_000545, fabG, SSARUM_002258, SSARUM_002939, SSARUM_003707, SSARUM_004303.
15. (3R)-3-Hydroxydecanoyl-[acyl-carrier protein] => trans-Dec-2-enoyl-[acp]. (3R)-3-Hydroxydecanoyl-[acyl-carrier protein] <=> trans-Dec-2-enoyl-[acp] + H2O (R04535, EC 4.2.1.59). Catalysed by 3-hydroxyacyl-[acyl-carrier protein] dehydratase / trans-2-decenoyl-[acyl-carrier protein] isomerase: fabA; 3-hydroxyacyl-[acyl-carrier-protein] dehydratase: fabZ.
16. trans-Dec-2-enoyl-[acp] => Decanoyl-[acp]. Decanoyl-[acp] + NAD+ <=> trans-Dec-2-enoyl-[acp] + NADH + H+ (R04961, EC 1.3.1.9). Catalysed by enoyl-[acyl-carrier protein] reductase / trans-2-enoyl-CoA reductase (NAD+): SSARUM_001883.
17. Decanoyl-[acp] + Malonyl-[acyl-carrier protein] => 3-Oxododecanoyl-[acp]. Decanoyl-[acp] + Malonyl-[acyl-carrier protein] <=> 3-Oxododecanoyl-[acp] + CO2 + Acyl-carrier protein (R04963, EC 2.3.1.179, 2.3.1.41). Catalysed by 3-oxoacyl-[acyl-carrier-protein] synthase I: fabB; 3-oxoacyl-[acyl-carrier-protein] synthase II: fabF, SSARUM_003848.
18. 3-Oxododecanoyl-[acp] => (3R)-3-Hydroxydodecanoyl-[acyl-carrier protein]. (3R)-3-Hydroxydodecanoyl-[acyl-carrier protein] + NADP+ <=> 3-Oxododecanoyl-[acp] + NADPH + H+ (R04964, EC 1.1.1.100). Catalysed by 3-oxoacyl-[acyl-carrier protein] reductase: SSARUM_000545, fabG, SSARUM_002258, SSARUM_002939, SSARUM_003707, SSARUM_004303.
19. (3R)-3-Hydroxydodecanoyl-[acyl-carrier protein] => trans-Dodec-2-enoyl-[acp]. (3R)-3-Hydroxydodecanoyl-[acyl-carrier protein] <=> trans-Dodec-2-enoyl-[acp] + H2O (R04965, EC 4.2.1.59). Catalysed by 3-hydroxyacyl-[acyl-carrier protein] dehydratase / trans-2-decenoyl-[acyl-carrier protein] isomerase: fabA; 3-hydroxyacyl-[acyl-carrier-protein] dehydratase: fabZ.
20. trans-Dodec-2-enoyl-[acp] => Dodecanoyl-[acyl-carrier protein]. Dodecanoyl-[acyl-carrier protein] + NAD+ <=> trans-Dodec-2-enoyl-[acp] + NADH + H+ (R04724, EC 1.3.1.9). Catalysed by enoyl-[acyl-carrier protein] reductase / trans-2-enoyl-CoA reductase (NAD+): SSARUM_001883.
21. Dodecanoyl-[acyl-carrier protein] + Malonyl-[acyl-carrier protein] => 3-Oxotetradecanoyl-[acp]. Dodecanoyl-[acyl-carrier protein] + Malonyl-[acyl-carrier protein] <=> 3-Oxotetradecanoyl-[acp] + CO2 + Acyl-carrier protein (R04726, EC 2.3.1.179, 2.3.1.41). Catalysed by 3-oxoacyl-[acyl-carrier-protein] synthase I: fabB; 3-oxoacyl-[acyl-carrier-protein] synthase II: fabF, SSARUM_003848.
22. 3-Oxotetradecanoyl-[acp] => (3R)-3-Hydroxytetradecanoyl-[acyl-carrier protein]. (3R)-3-Hydroxytetradecanoyl-[acyl-carrier protein] + NADP+ <=> 3-Oxotetradecanoyl-[acp] + NADPH + H+ (R04566, EC 1.1.1.100). Catalysed by 3-oxoacyl-[acyl-carrier protein] reductase: SSARUM_000545, fabG, SSARUM_002258, SSARUM_002939, SSARUM_003707, SSARUM_004303.
23. (3R)-3-Hydroxytetradecanoyl-[acyl-carrier protein] => trans-Tetradec-2-enoyl-[acp]. (3R)-3-Hydroxytetradecanoyl-[acyl-carrier protein] <=> trans-Tetradec-2-enoyl-[acp] + H2O (R04568, EC 4.2.1.59). Catalysed by 3-hydroxyacyl-[acyl-carrier protein] dehydratase / trans-2-decenoyl-[acyl-carrier protein] isomerase: fabA; 3-hydroxyacyl-[acyl-carrier-protein] dehydratase: fabZ.
24. trans-Tetradec-2-enoyl-[acp] => Tetradecanoyl-[acp]. Tetradecanoyl-[acp] + NAD+ <=> trans-Tetradec-2-enoyl-[acp] + NADH + H+ (R04966, EC 1.3.1.9). Catalysed by enoyl-[acyl-carrier protein] reductase / trans-2-enoyl-CoA reductase (NAD+): SSARUM_001883.
25. Tetradecanoyl-[acp] + Malonyl-[acyl-carrier protein] => 3-Oxohexadecanoyl-[acp]. Tetradecanoyl-[acp] + Malonyl-[acyl-carrier protein] <=> 3-Oxohexadecanoyl-[acp] + CO2 + Acyl-carrier protein (R04968, EC 2.3.1.179, 2.3.1.41). Catalysed by 3-oxoacyl-[acyl-carrier-protein] synthase I: fabB; 3-oxoacyl-[acyl-carrier-protein] synthase II: fabF, SSARUM_003848.
26. 3-Oxohexadecanoyl-[acp] => (3R)-3-Hydroxypalmitoyl-[acyl-carrier protein]. (3R)-3-Hydroxypalmitoyl-[acyl-carrier protein] + NADP+ <=> 3-Oxohexadecanoyl-[acp] + NADPH + H+ (R04543, EC 1.1.1.100). Catalysed by 3-oxoacyl-[acyl-carrier protein] reductase: SSARUM_000545, fabG, SSARUM_002258, SSARUM_002939, SSARUM_003707, SSARUM_004303.
27. (3R)-3-Hydroxypalmitoyl-[acyl-carrier protein] => trans-Hexadec-2-enoyl-[acp]. (3R)-3-Hydroxypalmitoyl-[acyl-carrier protein] <=> trans-Hexadec-2-enoyl-[acp] + H2O (R04544, EC 4.2.1.59). Catalysed by 3-hydroxyacyl-[acyl-carrier protein] dehydratase / trans-2-decenoyl-[acyl-carrier protein] isomerase: fabA; 3-hydroxyacyl-[acyl-carrier-protein] dehydratase: fabZ.
28. trans-Hexadec-2-enoyl-[acp] => Hexadecanoyl-[acp]. Hexadecanoyl-[acp] + NAD+ <=> trans-Hexadec-2-enoyl-[acp] + NADH + H+ (R04969, EC 1.3.1.9). Catalysed by enoyl-[acyl-carrier protein] reductase / trans-2-enoyl-CoA reductase (NAD+): SSARUM_001883.

[beta-Oxidation (module M00087, complete in this genome)]
1. Palmitoyl-CoA => trans-Hexadec-2-enoyl-CoA. Palmitoyl-CoA + FAD <=> trans-Hexadec-2-enoyl-CoA + FADH2 (R01279, EC 1.3.99.-). Catalysed by acyl-CoA dehydrogenase: fadE (SSARUM_000828).
2. trans-Hexadec-2-enoyl-CoA <=> (S)-3-Hydroxyhexadecanoyl-CoA. (S)-3-Hydroxyhexadecanoyl-CoA <=> trans-Hexadec-2-enoyl-CoA + H2O (R04738, EC 4.2.1.17). Catalysed by enoyl-CoA hydratase: SSARUM_002992; 3-hydroxyacyl-CoA dehydrogenase / enoyl-CoA hydratase / 3-hydroxybutyryl-CoA epimerase: fadJ (SSARUM_003352); 3-hydroxyacyl-CoA dehydrogenase / enoyl-CoA hydratase / 3-hydroxybutyryl-CoA epimerase / enoyl-CoA isomerase: fadB (SSARUM_000218).
3. (S)-3-Hydroxyhexadecanoyl-CoA <=> 3-Oxopalmitoyl-CoA. (S)-3-Hydroxyhexadecanoyl-CoA + NAD+ <=> 3-Oxopalmitoyl-CoA + NADH + H+ (R04737, EC 1.1.1.35). Catalysed by 3-hydroxyacyl-CoA dehydrogenase / enoyl-CoA hydratase / 3-hydroxybutyryl-CoA epimerase: fadJ; 3-hydroxyacyl-CoA dehydrogenase / enoyl-CoA hydratase / 3-hydroxybutyryl-CoA epimerase / enoyl-CoA isomerase: fadB.
4. 3-Oxopalmitoyl-CoA <=> Tetradecanoyl-CoA + Acetyl-CoA. Tetradecanoyl-CoA + Acetyl-CoA <=> CoA + 3-Oxopalmitoyl-CoA (R03991, EC 2.3.1.16). Catalysed by acetyl-CoA acyltransferase: fadA (SSARUM_000217), fadI (SSARUM_003353).
5. Tetradecanoyl-CoA => trans-Tetradec-2-enoyl-CoA. Tetradecanoyl-CoA + FAD <=> trans-Tetradec-2-enoyl-CoA + FADH2 (R03990, EC 1.3.99.-). Catalysed by acyl-CoA dehydrogenase: fadE.
6. trans-Tetradec-2-enoyl-CoA <=> (S)-3-Hydroxytetradecanoyl-CoA. (S)-3-Hydroxytetradecanoyl-CoA <=> trans-Tetradec-2-enoyl-CoA + H2O (R04740, EC 4.2.1.17). Catalysed by enoyl-CoA hydratase: SSARUM_002992; 3-hydroxyacyl-CoA dehydrogenase / enoyl-CoA hydratase / 3-hydroxybutyryl-CoA epimerase: fadJ; 3-hydroxyacyl-CoA dehydrogenase / enoyl-CoA hydratase / 3-hydroxybutyryl-CoA epimerase / enoyl-CoA isomerase: fadB.
7. (S)-3-Hydroxytetradecanoyl-CoA <=> 3-Oxotetradecanoyl-CoA. (S)-3-Hydroxytetradecanoyl-CoA + NAD+ <=> 3-Oxotetradecanoyl-CoA + NADH (R04739, EC 1.1.1.35). Catalysed by 3-hydroxyacyl-CoA dehydrogenase / enoyl-CoA hydratase / 3-hydroxybutyryl-CoA epimerase: fadJ; 3-hydroxyacyl-CoA dehydrogenase / enoyl-CoA hydratase / 3-hydroxybutyryl-CoA epimerase / enoyl-CoA isomerase: fadB.
8. 3-Oxotetradecanoyl-CoA <=> Lauroyl-CoA + Acetyl-CoA. Lauroyl-CoA + Acetyl-CoA <=> CoA + 3-Oxotetradecanoyl-CoA (R03858, EC 2.3.1.16). Catalysed by acetyl-CoA acyltransferase: fadA, fadI.
9. Lauroyl-CoA => 2-trans-Dodecenoyl-CoA. Lauroyl-CoA + FAD <=> 2-trans-Dodecenoyl-CoA + FADH2 (R03857, EC 1.3.99.-). Catalysed by acyl-CoA dehydrogenase: fadE.
10. 2-trans-Dodecenoyl-CoA <=> (S)-3-Hydroxydodecanoyl-CoA. (S)-3-Hydroxydodecanoyl-CoA <=> 2-trans-Dodecenoyl-CoA + H2O (R04170, EC 4.2.1.17). Catalysed by enoyl-CoA hydratase: SSARUM_002992; 3-hydroxyacyl-CoA dehydrogenase / enoyl-CoA hydratase / 3-hydroxybutyryl-CoA epimerase: fadJ; 3-hydroxyacyl-CoA dehydrogenase / enoyl-CoA hydratase / 3-hydroxybutyryl-CoA epimerase / enoyl-CoA isomerase: fadB.
11. (S)-3-Hydroxydodecanoyl-CoA <=> 3-Oxododecanoyl-CoA. (S)-3-Hydroxydodecanoyl-CoA + NAD+ <=> 3-Oxododecanoyl-CoA + NADH + H+ (R04741, EC 1.1.1.35). Catalysed by 3-hydroxyacyl-CoA dehydrogenase / enoyl-CoA hydratase / 3-hydroxybutyryl-CoA epimerase: fadJ; 3-hydroxyacyl-CoA dehydrogenase / enoyl-CoA hydratase / 3-hydroxybutyryl-CoA epimerase / enoyl-CoA isomerase: fadB.
12. 3-Oxododecanoyl-CoA <=> Decanoyl-CoA + Acetyl-CoA. Decanoyl-CoA + Acetyl-CoA <=> CoA + 3-Oxododecanoyl-CoA (R04742, EC 2.3.1.16). Catalysed by acetyl-CoA acyltransferase: fadA, fadI.
13. Decanoyl-CoA => trans-Dec-2-enoyl-CoA. Decanoyl-CoA + FAD <=> trans-Dec-2-enoyl-CoA + FADH2 (R04754, EC 1.3.99.-). Catalysed by acyl-CoA dehydrogenase: fadE.
14. trans-Dec-2-enoyl-CoA <=> (S)-Hydroxydecanoyl-CoA. (S)-Hydroxydecanoyl-CoA <=> trans-Dec-2-enoyl-CoA + H2O (R04744, EC 4.2.1.17). Catalysed by enoyl-CoA hydratase: SSARUM_002992; 3-hydroxyacyl-CoA dehydrogenase / enoyl-CoA hydratase / 3-hydroxybutyryl-CoA epimerase: fadJ; 3-hydroxyacyl-CoA dehydrogenase / enoyl-CoA hydratase / 3-hydroxybutyryl-CoA epimerase / enoyl-CoA isomerase: fadB.
15. (S)-Hydroxydecanoyl-CoA <=> 3-Oxodecanoyl-CoA. Reaction R04743.
16. 3-Oxodecanoyl-CoA <=> Octanoyl-CoA + Acetyl-CoA. Octanoyl-CoA + Acetyl-CoA <=> CoA + 3-Oxodecanoyl-CoA (R03778, EC 2.3.1.16). Catalysed by acetyl-CoA acyltransferase: fadA, fadI.
17. Octanoyl-CoA => trans-Oct-2-enoyl-CoA. Octanoyl-CoA + FAD <=> trans-Oct-2-enoyl-CoA + FADH2 (R03777, EC 1.3.99.-). Catalysed by acyl-CoA dehydrogenase: fadE.
18. trans-Oct-2-enoyl-CoA <=> (S)-3-Hydroxyoctanoyl-CoA. (S)-3-Hydroxyoctanoyl-CoA <=> trans-Oct-2-enoyl-CoA + H2O (R04746, EC 4.2.1.17). Catalysed by enoyl-CoA hydratase: SSARUM_002992; 3-hydroxyacyl-CoA dehydrogenase / enoyl-CoA hydratase / 3-hydroxybutyryl-CoA epimerase: fadJ; 3-hydroxyacyl-CoA dehydrogenase / enoyl-CoA hydratase / 3-hydroxybutyryl-CoA epimerase / enoyl-CoA isomerase: fadB.
19. (S)-3-Hydroxyoctanoyl-CoA <=> 3-Oxooctanoyl-CoA. (S)-3-Hydroxyoctanoyl-CoA + NAD+ <=> 3-Oxooctanoyl-CoA + NADH + H+ (R04745, EC 1.1.1.35). Catalysed by 3-hydroxyacyl-CoA dehydrogenase / enoyl-CoA hydratase / 3-hydroxybutyryl-CoA epimerase: fadJ; 3-hydroxyacyl-CoA dehydrogenase / enoyl-CoA hydratase / 3-hydroxybutyryl-CoA epimerase / enoyl-CoA isomerase: fadB.
20. 3-Oxooctanoyl-CoA <=> Hexanoyl-CoA + Acetyl-CoA. Hexanoyl-CoA + Acetyl-CoA <=> CoA + 3-Oxooctanoyl-CoA (R04747, EC 2.3.1.16). Catalysed by acetyl-CoA acyltransferase: fadA, fadI.
21. Hexanoyl-CoA => trans-Hex-2-enoyl-CoA. Hexanoyl-CoA + FAD <=> trans-Hex-2-enoyl-CoA + FADH2 (R04751, EC 1.3.99.-). Catalysed by acyl-CoA dehydrogenase: fadE.
22. trans-Hex-2-enoyl-CoA <=> (S)-Hydroxyhexanoyl-CoA. (S)-Hydroxyhexanoyl-CoA <=> trans-Hex-2-enoyl-CoA + H2O (R04749, EC 4.2.1.17). Catalysed by enoyl-CoA hydratase: SSARUM_002992; 3-hydroxyacyl-CoA dehydrogenase / enoyl-CoA hydratase / 3-hydroxybutyryl-CoA epimerase: fadJ; 3-hydroxyacyl-CoA dehydrogenase / enoyl-CoA hydratase / 3-hydroxybutyryl-CoA epimerase / enoyl-CoA isomerase: fadB.
23. (S)-Hydroxyhexanoyl-CoA <=> 3-Oxohexanoyl-CoA. (S)-Hydroxyhexanoyl-CoA + NAD+ <=> 3-Oxohexanoyl-CoA + NADH + H+ (R04748, EC 1.1.1.35). Catalysed by 3-hydroxyacyl-CoA dehydrogenase / enoyl-CoA hydratase / 3-hydroxybutyryl-CoA epimerase: fadJ; 3-hydroxyacyl-CoA dehydrogenase / enoyl-CoA hydratase / 3-hydroxybutyryl-CoA epimerase / enoyl-CoA isomerase: fadB.
24. 3-Oxohexanoyl-CoA <=> Butanoyl-CoA + Acetyl-CoA. Acetyl-CoA + Butanoyl-CoA <=> CoA + 3-Oxohexanoyl-CoA (R01177, EC 2.3.1.16, 2.3.1.9). Catalysed by acetyl-CoA C-acetyltransferase: SSARUM_000510; acetyl-CoA acyltransferase: fadA, fadI.
25. Butanoyl-CoA <=> Crotonoyl-CoA. Butanoyl-CoA + FAD <=> FADH2 + Crotonoyl-CoA (R01175, EC 1.3.99.-). Catalysed by acyl-CoA dehydrogenase: fadE.
26. Crotonoyl-CoA <=> (S)-3-Hydroxybutanoyl-CoA. (S)-3-Hydroxybutanoyl-CoA <=> Crotonoyl-CoA + H2O (R03026, EC 4.2.1.17). Catalysed by enoyl-CoA hydratase: SSARUM_002992; 3-hydroxyacyl-CoA dehydrogenase / enoyl-CoA hydratase / 3-hydroxybutyryl-CoA epimerase: fadJ; 3-hydroxyacyl-CoA dehydrogenase / enoyl-CoA hydratase / 3-hydroxybutyryl-CoA epimerase / enoyl-CoA isomerase: fadB.
27. (S)-3-Hydroxybutanoyl-CoA <=> Acetoacetyl-CoA. (S)-3-Hydroxybutanoyl-CoA + NAD+ <=> Acetoacetyl-CoA + NADH + H+ (R01975, EC 1.1.1.35). Catalysed by 3-hydroxyacyl-CoA dehydrogenase / enoyl-CoA hydratase / 3-hydroxybutyryl-CoA epimerase: fadJ; 3-hydroxyacyl-CoA dehydrogenase / enoyl-CoA hydratase / 3-hydroxybutyryl-CoA epimerase / enoyl-CoA isomerase: fadB.
28. Acetoacetyl-CoA <=> Acetyl-CoA. 2 Acetyl-CoA <=> CoA + Acetoacetyl-CoA (R00238, EC 2.3.1.16, 2.3.1.9). Catalysed by acetyl-CoA C-acetyltransferase: SSARUM_000510; acetyl-CoA acyltransferase: fadA, fadI.

[Fatty acid biosynthesis, initiation (module M00082, complete in this genome)]
1. Acetyl-CoA => Malonyl-CoA. ATP + Acetyl-CoA + HCO3- <=> ADP + Orthophosphate + Malonyl-CoA (R00742, EC 6.4.1.2). Catalysed by acetyl-CoA carboxylase, biotin carboxylase subunit: accC (SSARUM_004283); acetyl-CoA carboxylase carboxyl transferase subunit alpha: accA (SSARUM_003756); acetyl-CoA carboxylase carboxyl transferase subunit beta: accD (SSARUM_003314); acetyl-CoA carboxylase biotin carboxyl carrier protein: accB (SSARUM_004282).
2. Malonyl-CoA => Malonyl-[acyl-carrier protein]. Malonyl-CoA + Acyl-carrier protein <=> CoA + Malonyl-[acyl-carrier protein] (R01626, EC 2.3.1.39). Catalysed by [acyl-carrier-protein] S-malonyltransferase: fabD (SSARUM_001833).
3. From the substrate of step 1: Acetyl-CoA => Acetyl-[acyl-carrier protein]. Reaction R01624.
4. Acetyl-[acyl-carrier protein] + Malonyl-[acyl-carrier protein] => Acetoacetyl-[acp]. Reaction R04355 (fabB, fabF, SSARUM_003848), as in step 1 of module M00083.
  Alternative to steps 3-4: Acetyl-CoA + Malonyl-[acyl-carrier protein] => Acetoacetyl-[acp]. Acetyl-CoA + Malonyl-[acyl-carrier protein] <=> Acetoacetyl-[acp] + CoA + CO2 (R10707, EC 2.3.1.180). Catalysed by 3-oxoacyl-[acyl-carrier-protein] synthase III: SSARUM_001832, SSARUM_002791.

[Further reactions]
  Hexadecanoic acid => Palmitoyl-CoA. ATP + Hexadecanoic acid + CoA <=> AMP + Palmitoyl-CoA + Diphosphate (R01280, EC 6.2.1.3). Catalysed by long-chain-fatty-acid---CoA ligase: SSARUM_000676, SSARUM_002389, fadD (SSARUM_002686).
  Hexadecanoyl-[acp] => 3-Oxostearoyl-[acp]. Hexadecanoyl-[acp] + Malonyl-[acyl-carrier protein] <=> 3-Oxostearoyl-[acp] + Acyl-carrier protein + CO2 (R07762, EC 2.3.1.179, 2.3.1.41). Catalysed by 3-oxoacyl-[acyl-carrier-protein] synthase I: fabB; 3-oxoacyl-[acyl-carrier-protein] synthase II: fabF, SSARUM_003848.
  3-Oxostearoyl-[acp] => (3R)-3-Hydroxyoctadecanoyl-[acyl-carrier protein]. 3-Oxostearoyl-[acp] + NADPH + H+ <=> (3R)-3-Hydroxyoctadecanoyl-[acyl-carrier protein] + NADP+ (R07763, EC 1.1.1.100). Catalysed by 3-oxoacyl-[acyl-carrier protein] reductase: SSARUM_000545, fabG, SSARUM_002258, SSARUM_002939, SSARUM_003707, SSARUM_004303.
  (3R)-3-Hydroxyoctadecanoyl-[acyl-carrier protein] => (2E)-Octadecenoyl-[acp]. (3R)-3-Hydroxyoctadecanoyl-[acyl-carrier protein] <=> (2E)-Octadecenoyl-[acp] + H2O (R07764, EC 2.3.1.-, 4.2.1.-). Catalysed by 3-hydroxyacyl-[acyl-carrier-protein] dehydratase: fabZ.

[Modules complete in this genome]
  beta-Oxidation, acyl-CoA synthesis (M00086)
  Fatty acid biosynthesis, initiation (M00082)
  Fatty acid biosynthesis, elongation (M00083)
  beta-Oxidation (M00087)
